Lactobacillus plantarum LP91 (Tjmoutinho/Lactobacillus): Histidine metabolism
Organism: Lactiplantibacillus plantarum LP91
15 reactions and 15 genes.
The model file names no subsystems; reactions are grouped by the subsystem or pathway that their identifiers have in BiGG, VMH, KEGG or MetaCyc, so a group may be only a fragment of its pathway.

- 2-Oxoglutarate + L-histidinol-phosphate <=> L-Glutamate + imidazole acetol-phosphate in the cytosol. 5-Amino-2-oxopentanoate:2-oxoglutarate aminotransferase (EC 2.6.1.9), encoded by 1403542_._3_._peg_._1891.
- L-Glutamate + Formamide => H2O + N-Formimino-L-glutamate in the cytosol. N-Formimino-L-glutamate formiminohydrolase (EC 3.5.3.8), encoded by 1403542_._3_._peg_._2063.
- L-Glutamate + 5-Formiminotetrahydrofolate <=> Tetrahydrofolate + N-Formimino-L-glutamate in the cytosol. 5-Formiminotetrahydrofolate:L-glutamate N-formiminotransferase (EC 2.1.2.5), encoded by 1403542_._3_._peg_._1195.
- ATP + PRPP => PPi + H+ + Phosphoribosyl-ATP in the cytosol. 1-(5-phospho-D-ribosyl)-ATP:diphosphate phospho-alpha-D-ribosyl-transferase (EC 2.4.2.17), encoded by 1403542_._3_._peg_._1900.
- H2O + Phosphoribosyl-ATP => PPi + 2 H+ + Phosphoribosyl-AMP in the cytosol. Phosphoribosyl-ATP pyrophosphohydrolase (EC 3.6.1.31), encoded by 1403542_._3_._peg_._1892 and 1403542_._3_._peg_._1893.
- H2O + Phosphoribosyl-AMP <=> phosphoribosylformiminoaicar-phosphate in the cytosol. 1-(5-phospho-D-ribosyl)-AMP 1,6-hydrolase (EC 3.5.4.19), encoded by 1403542_._3_._peg_._1892 and 1403542_._3_._peg_._1893.
- H+ + phosphoribosylformiminoaicar-phosphate <=> phosphoribulosylformimino-AICAR-phosphate in the cytosol. N-(5'-Phospho-D-ribosylformimino)-5-amino-1- (5''-phospho-D-ribosyl)-4-imidazolecarboxamide ketol-isomerase (EC 5.3.1.16), encoded by 1403542_._3_._peg_._1895.
- L-Glutamine + phosphoribulosylformimino-AICAR-phosphate => L-Glutamate + 2 H+ + D-erythro-imidazol-glycerol-phosphate + AICAR in the cytosol. Imidazole-glycerol-3-phosphate synthase (EC 2.4.2.-, 4.1.3.-, 4.3.2.10), encoded by 1403542_._3_._peg_._1894.
- D-erythro-imidazol-glycerol-phosphate => H2O + imidazole acetol-phosphate in the cytosol. D-erythro-1-(Imidazol-4-yl)glycerol 3-phosphate hydro-lyase (EC 4.2.1.19), encoded by 1403542_._3_._peg_._1897 or 1403542_._3_._peg_._195.
- H2O + L-histidinol-phosphate => Phosphate + L-Histidinol in the cytosol. L-Histidinol-phosphate phosphohydrolase (EC 3.1.3.15), encoded by 1403542_._3_._peg_._1901.
- NAD + L-Histidinol <=> NADH + H+ + L-Histidinal in the cytosol. L-Histidinol:NAD+ oxidoreductase (EC 1.1.1.23), encoded by 1403542_._3_._peg_._1898 or 1403542_._3_._peg_._1898.
- H2O + NAD + L-Histidinal => NADH + 2 H+ + L-Histidine in the cytosol. L-Histidinal:NAD+ oxidoreductase (EC 1.1.1.23), encoded by 1403542_._3_._peg_._1898 or 1403542_._3_._peg_._1898.
- H2O + Anserine <=> beta-Alanine + 1-Methylhistidine in the cytosol. beta-Alanyl-N(pai)-methyl-L-histidine hydrolase (EC 3.4.13.20, 3.4.13.5), encoded by 1403542_._3_._peg_._1712.
- H2O + N-Formyl-L-aspartate <=> L-Aspartate + Formate in the cytosol. N-Formyl-L-aspartate amidohydrolase (EC 3.5.1.15, 3.5.1.8), encoded by 1403542_._3_._peg_._1944.
- H2O + NAD + Imidazole acetaldehyde => NADH + 2 H+ + 4-Imidazoleacetate in the cytosol. Imidazole acetaldehyde:NAD+ oxidoreductase (EC 1.2.1.3), encoded by 1403542_._3_._peg_._38.